Pathway: Inositol phosphate metabolism - Proteus sp. NMG38-2
KEGG pathway pron00562
Organism: Proteus sp. NMG38-2 (Prokaryotes > Bacteria > Enterobacteria > Proteus)
Genes are placed on KEGG's reference pathway by orthology. The organism may not use every step.
Only part of this genome's gene assignments is listed here.
Class: Metabolism > Carbohydrate metabolism

## Reactions
- 1D-myo-Inositol 3-phosphate => myo-Inositol. 1D-myo-Inositol 3-phosphate + H2O <=> myo-Inositol + Orthophosphate (R01187, EC 3.1.3.25). Catalysed by myo-inositol-1(or 4)-monophosphatase: suhB (LG402_13920).
- Inositol 1-phosphate => myo-Inositol. Inositol 1-phosphate + H2O <=> myo-Inositol + Orthophosphate (R01185, EC 3.1.3.25). Catalysed by myo-inositol-1(or 4)-monophosphatase: suhB.
- Glycerone phosphate => D-Glyceraldehyde 3-phosphate. D-Glyceraldehyde 3-phosphate <=> Glycerone phosphate (R01015, EC 5.3.1.1). Catalysed by triosephosphate isomerase (TIM): tpiA (LG402_00365).
- myo-Inositol 4-phosphate => myo-Inositol. myo-Inositol 4-phosphate + H2O <=> myo-Inositol + Orthophosphate (R01186, EC 3.1.3.25). Catalysed by myo-inositol-1(or 4)-monophosphatase: suhB.
